Pathway: Lysine degradation - Acidovorax sp. 1608163
KEGG pathway acio00310
Organism: Acidovorax sp. 1608163 (Prokaryotes > Bacteria > Betaproteobacteria > Acidovorax)
Projected from a reference pathway through KEGG orthologs, so not all of it need apply to this organism.
Only part of this genome's gene assignments is listed here.
Class: Metabolism > Amino acid metabolism

Reactions:
  5-Oxopentanoate <=> Glutarate. 5-Oxopentanoate + NAD+ + H2O <=> Glutarate + NADH + H+ (R02401, EC 1.2.1.20). Catalysed by succinate-semialdehyde dehydrogenase / glutarate-semialdehyde dehydrogenase: EAG14_05370, EAG14_11585, EAG14_12340.
  Glutaryl-CoA => Crotonoyl-CoA. Glutaryl-CoA + Electron-transferring flavoprotein <=> Crotonoyl-CoA + Reduced electron-transferring flavoprotein + CO2 (R02488, EC 1.3.8.6). Catalysed by glutaryl-CoA dehydrogenase: EAG14_13380.
  Crotonoyl-CoA => (S)-3-Hydroxybutanoyl-CoA. (S)-3-Hydroxybutanoyl-CoA <=> Crotonoyl-CoA + H2O (R03026, EC 4.2.1.17). Catalysed by enoyl-CoA hydratase: EAG14_15775.
  Acetoacetyl-CoA => Acetyl-CoA. 2 Acetyl-CoA <=> CoA + Acetoacetyl-CoA (R00238, EC 2.3.1.9). Catalysed by acetyl-CoA C-acetyltransferase: EAG14_03030, EAG14_09955, EAG14_11510, EAG14_11690, EAG14_18380.
  [Dihydrolipoyllysine-residue succinyltransferase] S-glutaryldihydrolipoyllysine => Glutaryl-CoA. Glutaryl-CoA + Enzyme N6-(dihydrolipoyl)lysine <=> CoA + [Dihydrolipoyllysine-residue succinyltransferase] S-glutaryldihydrolipoyllysine (R02571, EC 2.3.1.61). Catalysed by 2-oxoglutarate dehydrogenase E2 component (dihydrolipoamide succinyltransferase): odhB (EAG14_11235).
  Enzyme N6-(dihydrolipoyl)lysine => Enzyme N6-(lipoyl)lysine. Enzyme N6-(dihydrolipoyl)lysine + NAD+ <=> Enzyme N6-(lipoyl)lysine + NADH + H+ (R07618, EC 1.8.1.4). Catalysed by dihydrolipoyl dehydrogenase: lpdA (EAG14_10650), lpdA (EAG14_11230).
  4-Trimethylammoniobutanal => 4-Trimethylammoniobutanoate. 4-Trimethylammoniobutanal + NAD+ + H2O <=> 4-Trimethylammoniobutanoate + NADH + H+ (R03283, EC 1.2.1.3). Catalysed by aldehyde dehydrogenase (NAD+): EAG14_08570, EAG14_12380.
